Fatty acid degradation in an organism that the file does not name
Subsystem of Clostridium_sp_SS2_1 (ChildrenGutMicrobialGEMs), a genome-scale metabolic model of an organism that the file does not name. It holds 3 reactions.

- NAD + (S)-3-Hydroxybutyryl-CoA <=> H+ + NADH + Acetoacetyl-CoA in the cytosol. (S)-3-Hydroxybutanoyl-CoA:NAD+ oxidoreductase (EC 1.1.1.211), no gene assigned.
- 2 Acetyl-CoA <=> CoA + Acetoacetyl-CoA in the cytosol. Acetyl-CoA:acetyl-CoA C-acetyltransferase (EC 2.3.1.16), no gene assigned.
- (S)-3-Hydroxybutyryl-CoA <=> H2O + Crotonyl-CoA in the cytosol. (S)-3-Hydroxybutanoyl-CoA hydro-lyase (EC 4.2.1.-), no gene assigned.